KBase model GCF_000008925.1: Histidine metabolism
Organism: Ligilactobacillus salivarius UCC118
9 reactions.
The model file names no subsystems; reactions are grouped by the subsystem or pathway that their identifiers have in BiGG, VMH, KEGG or MetaCyc, so a group may be only a fragment of its pathway.

1. 1-(5-phospho-D-ribosyl)-ATP:diphosphate phospho-alpha-D-ribosyl-transferase (rxn00789_c0), EC 2.4.2.17
   ATP + PRPP => PPi + H+ + Phosphoribosyl-ATP  (cytosol)

2. Phosphoribosyl-ATP pyrophosphohydrolase (rxn02834_c0), EC 3.6.1.31
   H2O + Phosphoribosyl-ATP => PPi + 2 H+ + Phosphoribosyl-AMP  (cytosol)

3. 1-(5-phospho-D-ribosyl)-AMP 1,6-hydrolase (rxn02835_c0), EC 3.5.4.19
   H2O + Phosphoribosyl-AMP => phosphoribosylformiminoaicar-phosphate  (cytosol)

4. N-(5'-Phospho-D-ribosylformimino)-5-amino-1- (5''-phospho-D-ribosyl)-4-imidazolecarboxamide ketol-isomerase (rxn03175_c0), EC 5.3.1.16
   H+ + phosphoribosylformiminoaicar-phosphate => phosphoribulosylformimino-AICAR-phosphate  (cytosol)

5. Imidazole-glycerol-3-phosphate synthase (rxn03135_c0), EC 2.4.2.-, 4.1.3.-, 4.3.2.10
   L-Glutamine + phosphoribulosylformimino-AICAR-phosphate => L-Glutamate + 2 H+ + D-erythro-imidazol-glycerol-phosphate + AICAR  (cytosol)

6. 5-Amino-2-oxopentanoate:2-oxoglutarate aminotransferase (rxn02320_c0), EC 2.6.1.9
   L-Glutamate + imidazole acetol-phosphate => 2-Oxoglutarate + L-histidinol-phosphate  (cytosol)

7. L-Histidinol-phosphate phosphohydrolase (rxn02160_c0), EC 3.1.3.15
   H2O + L-histidinol-phosphate => Phosphate + L-Histidinol  (cytosol)

8. L-Histidinol:NAD+ oxidoreductase (rxn00859_c0), EC 1.1.1.23
   H2O + 2 NAD + L-Histidinol => 2 NADH + 3 H+ + L-Histidine  (cytosol)

9. D-erythro-1-(Imidazol-4-yl)glycerol 3-phosphate hydro-lyase (rxn02473_c0), EC 4.2.1.19
   D-erythro-imidazol-glycerol-phosphate => H2O + imidazole acetol-phosphate  (cytosol)